One subsystem of Path2Models BMID000000141449, a genome-scale metabolic model of Thioalkalivibrio sp. (strain HL-EbGR7): 4 reactions and 9 genes.
The model assigns no subsystems; reactions are grouped by the KEGG pathway of their KEGG reaction, so a group may be only a fragment of its pathway. Arrows are two-way because the pipeline did not curate directions.

- 2 H(+) + urea + H2O <-> CO(2) + 2 NH4(+) in the intracellular. Urea amidohydrolase (EC 3.5.1.5), encoded by Tgr7_3102 or Tgr7_3103 or Tgr7_3104 or MetaCyc_GH5B_3153_MONOMER or MetaCyc_GH5B_3151_MONOMER or MetaCyc_GH5B_3152_MONOMER.
- 3 H(+) + urea-1-carboxylate + H2O <-> 2 CO(2) + 2 NH4(+) in the intracellular. urea-1-carboxylate amidohydrolase (EC 3.5.1.54), encoded by Tgr7_3090 or MetaCyc_GH5B_3139_MONOMER.
- H(+) + H2O + 4-amino-6-(ethylamino)-1,3,5-triazin-2-ol <-> NH4(+) + N-ethylammelide in the intracellular. Deisopropylhydroxyatrazine aminohydrolase (EC 3.5.99.-), no gene assigned.
- H2O + deisopropylatrazine <-> H(+) + Cl(-) + 4-amino-6-(ethylamino)-1,3,5-triazin-2-ol in the intracellular. R05572 (EC 3.8.1.-), encoded by MetaCyc_GH5B_1556_MONOMER.

Genes: Tgr7_3102, Tgr7_3103, Tgr7_3104, MetaCyc_GH5B_3153_MONOMER, MetaCyc_GH5B_3151_MONOMER, MetaCyc_GH5B_3152_MONOMER, Tgr7_3090, MetaCyc_GH5B_3139_MONOMER, MetaCyc_GH5B_1556_MONOMER

Subsystem: Atrazine degradation